One subsystem of Phenylobacterium-zucineum (paromita98/RECONSTRUCTION-OF-GENOME-SCALE-METABOLIC-MODEL), a genome-scale metabolic model of Phenylobacterium zucineum: 24 reactions and 7 genes.

1. L-Cystine L-Cysteine-lyase (deaminating), EC 4.4.1.1, 4.2.1.15
   H2O + L-Cystine <-> Pyruvate + NH3 + Thiocysteine  (cytosol)
   Genes: NC_011144_1_1662120_1661029 or NC_011144_1_1838926_1840059 or NC_011144_1_3358402_3359433 or NC_011144_1_67492_68616
   KEGG R02408; MetaNetX MNXR96943

2. Selenomethionine methanethiol-lyase (deaminating), EC 4.4.1.1, 4.2.1.15
   H2O + Selenomethionine <-> NH3 + 2-Oxobutyrate + Methaneselenol  (cytosol)
   Genes: NC_011144_1_2050757_2049495 or NC_011144_1_3358402_3359433 or NC_011144_1_67492_68616
   KEGG R04770; MetaNetX MNXR109104

3. Selenocystathionine Lysteine-lyase (deaminating), EC 4.4.1.1, 4.2.1.15
   H2O + Selenocystathionine <-> NH3 + 2-Oxobutyrate + Selenocysteine  (cytosol)
   Genes: NC_011144_1_3358402_3359433 or NC_011144_1_67492_68616
   KEGG R04930; MetaNetX MNXR104315

4. O-Acetylhomoserine succinate-lyase (adding cysteine), EC 2.5.1.48
   Selenocysteine + O-Acetylhomoserine <-> H+ + Acetate + Selenocystathionine  (cytosol)
   Genes: NC_011144_1_67468_68616

5. O-Acetyl-L-homoserine succinate-lyase (adding cysteine), EC 2.5.1.48
   O-Acetyl-L-homoserine + L-Cysteine <-> H+ + Acetate + Cystathionine  (cytosol)
   Genes: NC_011144_1_67468_68616

6. L-cystathionine cysteine-lyase (deaminating; 2-oxobutanoate-forming), EC 4.4.1.1, 4.2.1.15
   H2O + Cystathionine -> NH3 + 2-Oxobutyrate + L-Cysteine  (cytosol)
   Genes: NC_011144_1_3358402_3359433 or NC_011144_1_67492_68616

7. L-Cysteine hydrogen-sulfide-lyase (deaminating; pyruvate-forming), EC 4.4.1.1, 4.2.1.15
   H2O + L-Cysteine -> Pyruvate + H+ + NH3 + H2S  (cytosol)
   Genes: NC_011144_1_1662120_1661029 or NC_011144_1_1838926_1840059 or NC_011144_1_3358402_3359433 or NC_011144_1_67492_68616
   KEGG R00782; MetaNetX MNXR96994

8. L-serine hydro-lyase (adding hydrogen sulfide, L-cysteine-forming), EC 4.2.1.22, 4.2.1.21
   H+ + L-Serine + H2S <-> H2O + L-Cysteine  (cytosol)
   Genes: NC_011144_1_66089_67426
   KEGG R00891; MetaNetX MNXR96986

9. O-Succinyl-L-homoserine succinate-lyase (adding cysteine), EC 2.5.1.48
   H+ + Succinate + Cystathionine <-> L-Cysteine + O-Succinyl-L-homoserine  (cytosol)
   Genes: NC_011144_1_67468_68616
   KEGG R02508; MetaNetX MNXR107552

10. O-Succinyl-L-homoserine succinate-lyase (adding cysteine), EC 2.5.1.48
   L-Cysteine + O-Succinyl-L-homoserine <-> H+ + Succinate + (2R)-2-azaniumyl-4-{[(2R)-2-azaniumyl-2-carboxylatoethyl]sulfanyl}butanoate  (cytosol)
   Genes: NC_011144_1_67468_68616

11. O4-succinyl-L-homoserine:L-selenocysteine Se-(3-amino-3-carboxypropyl)transferase, EC 2.5.1.48
   Selenocysteine + O-Succinylhomoserine <-> H+ + Succinate + Selenocystathionine  (cytosol)
   Genes: NC_011144_1_67468_68616

12. O4-succinyl-L-homoserine:hydrogen sulfide S-(3-amino-3-carboxypropyl)transferase, EC 2.5.1.48
   H2S + O-Succinyl-L-homoserine <-> Succinate + Homocysteine  (cytosol)
   Genes: NC_011144_1_67468_68616
   KEGG R01288; MetaNetX MNXR104382

13. L-Serine hydro-lyase (adding homocysteine), EC 4.2.1.22, 4.2.1.21
   L-Serine + Homocysteine <-> H2O + Cystathionine  (cytosol)
   Genes: NC_011144_1_66089_67426
   KEGG R01289; MetaNetX MNXR106903

14. Cystathionine L-homocysteine-lyase (deaminating), EC 4.4.1.13, 4.4.1.6, 4.4.1.8
   H2O + Cystathionine -> Pyruvate + NH3 + Homocysteine  (cytosol)
   Genes: NC_011144_1_1662120_1661029 or NC_011144_1_1838926_1840059

15. L-serine hydro-lyase (adding homocysteine; L-cystathionine-forming), EC 4.2.1.22, 4.2.1.21
   L-Serine + Homocysteine <-> H2O + (2R)-2-azaniumyl-4-{[(2R)-2-azaniumyl-2-carboxylatoethyl]sulfanyl}butanoate  (cytosol)
   Genes: NC_011144_1_66089_67426

16. L-cystathionine L-homocysteine-lyase (deaminating; pyruvate-forming), EC 4.4.1.13, 4.4.1.6, 4.4.1.8
   H2O + (2R)-2-azaniumyl-4-{[(2R)-2-azaniumyl-2-carboxylatoethyl]sulfanyl}butanoate -> Pyruvate + NH3 + Homocysteine  (cytosol)
   Genes: NC_011144_1_1662120_1661029 or NC_011144_1_1838926_1840059

17. Selenocystathionine L-homocysteine-lyase (deaminating), EC 4.4.1.13, 4.4.1.6, 4.4.1.8
   H2O + Selenocystathionine -> Pyruvate + NH3 + Selenohomocysteine  (cytosol)
   Genes: NC_011144_1_1662120_1661029 or NC_011144_1_1838926_1840059
   KEGG R04941; MetaNetX MNXR104316

18. L-Serine hydro-lyase (adding homocysteine), EC 4.2.1.22, 4.2.1.21
   L-Serine + Selenohomocysteine <-> H2O + Selenocystathionine  (cytosol)
   Genes: NC_011144_1_66089_67426
   KEGG R04942; MetaNetX MNXR104317

19. O-phosphorylhomoserine:selenocysteine Se-(3-amino-3-carboxypropyl)transferase, EC 2.5.1.48
   Selenocysteine + O-Phosphorylhomoserine <-> H+ + Phosphate + Selenocystathionine  (cytosol)
   Genes: NC_011144_1_67468_68616
   KEGG R04944; MetaNetX MNXR109239

20. O-succinylhomoserine lyase (methanethiol), EC 2.5.1.48
   MTTL + O-Succinyl-L-homoserine -> H+ + L-Methionine + Succinate  (cytosol)
   Genes: NC_011144_1_67468_68616

21. O-phosphorylhomoserine:selenocysteine Se-(3-amino-3-carboxypropyl)transferase, EC 2.5.1.48
   O-Phospho-L-homoserine + Selenocysteine -> Phosphate + Selenocystathionine  (cytosol)
   Genes: NC_011144_1_67468_68616

22. S-Alkyl-L-cysteine alkylthiol-lyase (deaminating), EC 4.4.1.13, 4.4.1.6, 4.4.1.8
   H+ + H2O + S-Alkyl-L-cysteine -> Pyruvate + NH3 + Alkyl thiol  (cytosol)
   Genes: NC_011144_1_1662120_1661029 or NC_011144_1_1838926_1840059
   KEGG R02953; MetaNetX MNXR107849

23. RS-CH2-CH(NH3+)COO- thiol-lyase (deaminating), EC 4.4.1.13, 4.4.1.6, 4.4.1.8
   H+ + H2O + S-Aryl-L-cysteine -> Pyruvate + NH3 + RSH  (cytosol)
   Genes: NC_011144_1_1662120_1661029 or NC_011144_1_1838926_1840059
   KEGG R03528; MetaNetX MNXR108231

24. 2-Aminobut-2-enoate aminohydrolase (spontaneous), EC 4.4.1.1, 4.2.1.15
   H2O + 2-Aminobut-2-enoate -> NH3 + 2-Oxobutyrate  (cytosol)
   Genes: NC_011144_1_2050757_2049495 or NC_011144_1_3358402_3359433 or NC_011144_1_67492_68616
   KEGG R08637; MetaNetX MNXR112157

Subsystem: homocysteine and cysteine interconversion